Cardiolipin Biosynthesis CL(8:0/i-16:0/18:2(9Z,11Z)/i-19:0) (SMP0567029)

Organism: Bos taurus
Category: Metabolite Pathway / Metabolic
Propagated by homology from SMP0437895

Description
Cardiolipin (CL) is an important component of the inner mitochondrial membrane where it constitutes about 20% of the total lipid composition. It is essential for the optimal function of numerous enzymes that are involved in mitochondrial energy metabolism (Wikipedia). Cardiolipin biosynthesis occurs mainly in the mitochondria, but there also exists an alternative synthesis route for CDP-diacylglycerol that takes place in the endoplasmic reticulum. This second route may supplement this pathway. All membrane-localized enzymes are coloured dark green in the image. First, dihydroxyacetone phosphate (or glycerone phosphate) from glycolysis is used by the cytosolic enzyme glycerol-3-phosphate dehydrogenase [NAD(+)] to synthesize sn-glycerol 3-phosphate. Second, the mitochondrial outer membrane enzyme glycerol-3-phosphate acyltransferase esterifies an acyl-group to the sn-1 position of sn-glycerol 3-phosphate to form 1-acyl-sn-glycerol 3-phosphate (lysophosphatidic acid or LPA). Third, the enzyme 1-acyl-sn-glycerol-3-phosphate acyltransferase converts LPA into phosphatidic acid (PA or 1,2-diacyl-sn-glycerol 3-phosphate) by esterifying an acyl-group to the sn-2 position of the glycerol backbone. PA is then transferred to the inner mitochondrial membrane to continue cardiolipin synthesis. Fourth, magnesium-dependent phosphatidate cytidylyltransferase catalyzes the conversion of PA into CDP-diacylglycerol. Fifth, CDP-diacylglycerol--glycerol-3-phosphate 3-phosphatidyltransferase synthesizes phosphatidylglycerophosphate (PGP). Sixth, phosphatidylglycerophosphatase and protein-tyrosine phosphatase dephosphorylates PGP to form phosphatidylglycerol (PG). Last, cardiolipin synthase catalyzes the synthesis of cardiolipin by transferring a phosphatidyl group from a second CDP-diacylglycerol to PG. It requires a divalent metal cation cofactor.

Reactions among these elements
1. Dihydroxyacetone phosphate + NADH => Glycerol 3-phosphate + NAD; catalysed by Glycerol-3-phosphate dehydrogenase [NAD(+)], cytoplasmic (GPD1)
2. Octanoyl-CoA + Glycerol 3-phosphate => Coenzyme A + LysoPA(8:0/0:0); catalysed by Glycerol-3-phosphate acyltransferase (GNPAT)
3. LysoPA(8:0/0:0) + Isohexadecanoyl-CoA => Coenzyme A + PA(8:0/i-16:0); catalysed by 1-Acyl-sn-glycerol-3-phosphate acyltransferase epsilon

Proteins
Glycerol-3-phosphate dehydrogenase [NAD(+)], cytoplasmic (GPD1, Q5EA88); Glycerol-3-phosphate dehydrogenase [NAD(+)], cytoplasmic (GPD1, Q2HJE6); Phosphatidate cytidylyltransferase 2 (CDS2, A0JNC1); CDP-diacylglycerol--glycerol-3-phosphate 3-phosphatidyltransferase, mitochondrial (PGS1, Q2KJ28); Glycerol-3-phosphate acyltransferase; 1-Acyl-sn-glycerol-3-phosphate acyltransferase epsilon; Phosphatidylglycerophosphatase and protein-tyrosine phosphatase 1; Cardiolipin synthase

Genes in the diagram
GPAM, AGPAT4, PTPMT1, CRLS1

Metabolites
CDP-DG(18:2(9Z,11Z)/i-19:0); Coenzyme A; Cytidine monophosphate; Cytidine triphosphate; Dihydroxyacetone phosphate; Glycerol 3-phosphate; Hydrogen Ion; Isohexadecanoyl-CoA; LysoPA(8:0/0:0); NAD; NADH; Octanoyl-CoA; PA(8:0/i-16:0); PG(16:0/16:0); Phosphate; Pyrophosphate; Water

References
PMID 16305752, PMID 16276094, PMID 19393038